Pathway: RNA degradation - Halanaeroarchaeum sulfurireducens M27-SA2
KEGG pathway hsf03018
Organism: Halanaeroarchaeum sulfurireducens M27-SA2 (Prokaryotes > Archaea > Methanobacteriota > Halanaeroarchaeum)
Projected from a reference pathway through KEGG orthologs, so not all of it need apply to this organism.
Class: Genetic Information Processing > Folding, sorting and degradation

The correct processing, quality control and turnover of cellular RNA molecules are critical to many aspects in the expression of genetic information. In eukaryotes, two major pathways of mRNA decay exist and both pathways are initiated by poly(A) shortening of the mRNA. In the 5' to 3' pathway, this is followed by decapping which then permits the 5' to 3' exonucleolytic degradation of transcripts. In the 3' to 5' pathway, the exosome, a large multisubunit complex, plays a key role. The exosome exists in archaeal cells, too. In bacteria, endoribonuclease E, a key enzyme involved in RNA decay and processing, organizes a protein complex called degradosome. RNase E or R interacts with the phosphate-dependent exoribonuclease polynucleotide phosphorylase, DEAD-box helicases, and additional factors in the RNA-degrading complex.

## Genes
* eno (HLASA_1442): enolase [K01689; EC 4.2.1.11]
* HLASA_0361: ribonuclease R-like protein [K12573; EC 3.1.13.1]
* HLASA_3076: RecQ familyATP-dependent DNA helicase [K03654; EC 5.6.2.4]
* HLASA_1437: ribonuclease J [K12574; EC 3.1.-.-]
* dnaK (HLASA_0751): molecular chaperone DnaK [K04043]
* thsA (HLASA_1245): thermosome alpha subunit [K04077; EC 5.6.1.7]
* HLASA_1999: thermosome subunit beta [K04077; EC 5.6.1.7]
* HLASA_2073: thermosome subunit alpha [K04077; EC 5.6.1.7]
